Arginine and proline metabolism in Pseudoflavonifractor capillosus (metagenomic species pangenome msp_1584)
Subsystem of Gut microbiome atlas model msp_1584, a genome-scale metabolic model of Pseudoflavonifractor capillosus (metagenomic species pangenome msp_1584). It holds 19 reactions.
The model file names no subsystems; reactions are grouped by the subsystem or pathway that their identifiers have in BiGG, VMH, KEGG or MetaCyc, so a group may be only a fragment of its pathway.

reaction | equation | compartment | EC | gene rule | PMID
L-Arginine iminohydrolase | H2O + L-Arginine => NH3 + Citrulline | cytosol | 3.5.3.6 | - | -
L-Arginine carboxy-lyase | L-Arginine + H+ => CO2 + Agmatine | cytosol | 4.1.1.19 | - | -
Agmatine iminohydrolase | H2O + Agmatine => NH3 + N-Carbamoylputrescine | cytosol | 3.5.3.12 | - | -
alpha-Aminobutyryl histidine hydrolase | H2O + Homocarnosine <=> L-Histidine + GABA | cytosol | 3.4.13.3 | - | -
N2-Acetyl-L-ornithine:2-oxoglutarate aminotransferase | 2-Oxoglutarate + N-Acetylornithine <=> L-Glutamate + 2-Acetamido-5-oxopentanoate | cytosol | 2.6.1.11 | - | -
ATP:L-glutamate 5-phosphotransferase | ATP + L-Glutamate + H+ <=> ADP + L-Glutamyl 5-phosphate | cytosol | 2.7.2.11 | - | -
L-Glutamate-5-semialdehyde:NADP+ 5-oxidoreductase (phosphorylationg) | NADP + Phosphate + L-Glutamate5-semialdehyde <=> NADPH + L-Glutamyl 5-phosphate | cytosol | 1.2.1.41 | - | -
putrescine:2-oxoglutarate aminotransferase | 2-Oxoglutarate + Putrescine <=> L-Glutamate + 4-Aminobutanal | cytosol | 2.6.1.29, 2.6.1.82 | - | -
N2-Acetyl-L-ornithine:L-glutamate N-acetyltransferase | L-Glutamate + N-Acetylornithine <=> Ornithine + N-Acetyl-L-glutamate | cytosol | 2.3.1.35 | - | -
L-Ornithine carboxy-lyase | Ornithine + H+ => CO2 + Putrescine | cytosol | 4.1.1.17 | - | -
Carbamoyl-phosphate:L-ornithine carbamoyltransferase | Ornithine + Carbamoylphosphate => Phosphate + 2 H+ + Citrulline | cytosol | 2.1.3.3 | - | -
ATP:N-acetyl-L-glutamate 5-phosphotransferase | ATP + H+ + N-Acetyl-L-glutamate <=> ADP + n-acetylglutamyl-phosphate | cytosol | 2.7.2.8 | - | -
N-Acetyl-L-glutamate-5-semialdehyde:NADP+ 5-oxidoreductase | NADP + Phosphate + 2-Acetamido-5-oxopentanoate <=> NADPH + n-acetylglutamyl-phosphate | cytosol | 1.2.1.38 | - | -
4-Aminobutyraldehyde:NAD+ oxidoreductase | H2O + NADP + 4-Aminobutanal => NADPH + 2 H+ + GABA | cytosol | 1.2.1.3 | - | -
4-aminobutanal:NAD+ 1-oxidoreductase | H2O + NAD + 4-Aminobutanal => NADH + 2 H+ + GABA | cytosol | 1.2.1.19, 1.2.1.3 | - | -
4-Guanidinobutanamide amidohydrolase | H2O + 4-Guanidinobutanamide => NH3 + 4-Guanidinobutanoate | cytosol | 3.5.1.4 | - | -
N4-Acetylaminobutanal:NAD+ oxidoreductase | H2O + NAD + N4-Acetylaminobutanal => NADH + 2 H+ + 4-Acetamidobutanoate | cytosol | 1.2.1.3 | - | -
D-Aspartate:2-oxoglutarate aminotransferase | D-Aspartate + 4-Hydroxy-2-oxoglutarate <=> Oxaloacetate + 4-Hydroxy-L-glutamate | cytosol | 2.6.1.21 | - | -
carbamoyl-phosphate:N2-acetyl-L-ornithine carbamoyltransferase | Carbamoylphosphate + N-Acetylornithine => Phosphate + 2 H+ + N-Acetyl-L-citrulline | cytosol | 2.1.3.9 | - | -